Phenylalanine, tyrosine and tryptophan biosynthesis in Firmicutes bacterium HGW-Firmicutes-16
Subsystem of 2013777.0 (lanl/friendlyNets), a genome-scale metabolic model of Firmicutes bacterium HGW-Firmicutes-16. It holds 12 reactions and 11 genes.
The model file names no subsystems; reactions are grouped by the subsystem or pathway that their identifiers have in BiGG, VMH, KEGG or MetaCyc, so a group may be only a fragment of its pathway.

- Pretyrosine + NADP => L-Tyrosine + NADPH + CO2 in the cytosol. L-arogenate:NADP+ oxidoreductase (EC 1.3.1.78, 1.3.1.79), encoded by PKM73562.1.
- Shikimate + ATP => 3-phosphoshikimate + ADP + H+ in the cytosol. ATP:shikimate 3-phosphotransferase (EC 2.7.1.71), encoded by PKM73808.1.
- Phosphoenolpyruvate + 3-phosphoshikimate <=> Phosphate + 5-O--1-Carboxyvinyl-3-phosphoshikimate in the cytosol. Phosphoenolpyruvate:3-phosphoshikimate 5-O-(1-carboxyvinyl)-transferase (EC 2.5.1.19), encoded by PKM73560.1.
- 5-O--1-Carboxyvinyl-3-phosphoshikimate => Phosphate + Chorismate in the cytosol. 5-O-(1-Carboxyvinyl)-3-phosphoshikimate phosphate-lyase (chorismate-forming) (EC 4.2.3.5), encoded by PKM73559.1 or PKM74377.1.
- Chorismate => Prephenate in the cytosol. Chorismate pyruvatemutase (EC 5.4.99.5), encoded by PKM73558.1 or PKM73558.1.
- Prephenate + NAD => p-hydroxyphenylpyruvate + NADH + CO2 in the cytosol. Prephenate:NAD+ oxidoreductase(decarboxylating) (EC 1.3.1.12), encoded by PKM73560.1.
- H+ + Prephenate => Phenylpyruvate + H2O + CO2 in the cytosol. prephenate hydro-lyase (decarboxylating; phenylpyruvate-forming) (EC 4.2.1.51, 4.2.1.91), encoded by PKM73558.1 or PKM73558.1.
- NADP + Shikimate <=> 3-Dehydroshikimate + NADPH + H+ in the cytosol. Shikimate:NADP+ 3-oxidoreductase (EC 1.1.1.25, 1.1.1.282), encoded by PKM73583.1 or PKM73557.1.
- H2O + Phosphoenolpyruvate + D-Erythrose4-phosphate => Phosphate + DAHP in the cytosol. Phosphoenolpyruvate:D-erythrose-4-phosphate C-(1-carboxyvinyl)transferase (phosphate hydrolysing, 2-carboxy-2-oxoethyl-forming) (EC 2.5.1.54, 4.1.2.15), encoded by PKM73563.1.
- DAHP => 5-Dehydroquinate + Phosphate in the cytosol. 2-Dehydro-3-deoxy-D-arabino-heptonate 7-phosphate phosphate-lyase (cyclyzing) (EC 4.2.3.4), encoded by PKM73561.1.
- 5-Dehydroquinate => H2O + 3-Dehydroshikimate in the cytosol. 3-Dehydroquinate hydro-lyase (EC 4.2.1.10), encoded by PKM73556.1.
- NAD + Pretyrosine => NADH + CO2 + L-Tyrosine in the cytosol. L-arogenate:NAD+ oxidoreductase (EC 1.3.1.43, 1.3.1.79), encoded by PKM73562.1.